AGORA2 Helicobacter pylori NQ367: Bile acid metabolism
Organism: Helicobacter pylori NQ367
3 reactions and 1 gene.
Reactions are grouped by the subsystem they have in other AGORA2 strains.

1. 7alpha,12alpha-dihydroxy-3-oxochol-4-enoate hydro-lyase (DHOCEHL)
   7alpha,12alpha-Dihydroxy-3-oxochol-4-enoate ⇌ H2O + 12alpha-Hydroxy-3-oxochola-4,6-dienoate  (cytoplasm)
   Genes: WP_000955603.1

2. Glycodeoxycholate hydrolysis by bile salt hydrolase (EC 3.5.1.24), periplasmatic (GDCABSHepp)
   Glycodeoxycholic Acid + H2O → deoxycholic acid + Glycine + H+  (periplasm)

3. Taurodeoxycholate hydrolysis by bile salt hydrolase (EC 3.5.1.24), periplasmatic (TDCABSHepp)
   H2O + Taurodeoxycholic acid → deoxycholic acid + Taurine  (periplasm)